Membrane bioenergetics in an organism or community that the file does not name
Subsystem of SRR9220115.asm1 (Gibbons-Lab/2021_microbiome_course_data), a genome-scale metabolic model of an organism or community that the file does not name. It holds 5 reactions and 16 genes.
The model file names no subsystems; reactions are grouped by the subsystem or pathway that their identifiers have in BiGG, VMH, KEGG or MetaCyc, so a group may be only a fragment of its pathway.

reaction | equation | compartment | EC | gene rule | PMID
CYTB_B2: Menaquinol oxidase  71 protons | 2 H+ [cytosol] + Menaquinol 7 [cytosol] + 0.5 O2 [cytosol] => H2O [cytosol] + 2 H+ [extracellular space] + Menaquinone 7 [cytosol] | several | - | (k141_191_142 and k141_191_143) or (k141_241_13 and k141_241_14) or (k141_159_11 and k141_159_12 and k141_191_142 and k141_229_148) | -
CYTB_B3: Menauinol oxidase  72 protons | 4 H+ [cytosol] + Menaquinol 7 [cytosol] + 0.5 O2 [cytosol] => H2O [cytosol] + 4 H+ [extracellular space] + Menaquinone 7 [cytosol] | several | - | k141_241_12 and k141_241_13 and k141_241_14 | -
FMNRy: FMN reductase  NADPH dependent | FMN C17H19N4O9P + H+ + NADPH => Flavin mononucleotide reduced C17H21N4O9P + NADP+ | cytosol | - | k141_191_26 | -
HEMEOS_1: Heme O synthase | Farnesyl diphosphate + H2O + Protoheme => Heme O C49H56FeN4O5 + Diphosphate | cytosol | 2.5.1.- | k141_241_16 | -
NTR3B: Nitrate reductase | 2 H+ [cytosol] + Menaquinol 7 [cytosol] + Nitrate [cytosol] => H2O [cytosol] + 2 H+ [extracellular space] + Menaquinone 7 [cytosol] + Nitrite [cytosol] | several | - | k141_150_28 or (k141_138_1 and k141_150_28) or (k141_77_10 and k141_77_11 and k141_77_8) or (k141_77_10 and k141_77_11 and k141_77_9) | -

Genes: k141_191_142, k141_191_143, k141_241_13, k141_241_14, k141_159_11, k141_159_12, k141_229_148, k141_241_12, k141_191_26, k141_241_16, k141_150_28, k141_138_1, k141_77_10, k141_77_11, k141_77_8, k141_77_9